One subsystem of Lactobacillus plantarum strain A3 (Tjmoutinho/Lactobacillus), a genome-scale metabolic model of Lactiplantibacillus plantarum: 6 reactions and 1 gene.
The model file names no subsystems; reactions are grouped by the subsystem or pathway that their identifiers have in BiGG, VMH, KEGG or MetaCyc, so a group may be only a fragment of its pathway.

reaction | equation | compartment | EC | gene rule | PMID
hydroxycinnamoyl-CoA:anthocyanidin 3,5-diglucoside 5-O-glucoside-6'''-O-hydroxycinnamoyltransferase | 4-Coumaroyl-CoA + Pelargonin <-> CoA + Pelargonidin 3-O-beta-D-glucoside 5-O-(6-coumaroyl-beta-D-glucoside) | cytosol | 2.3.1.153 | 1590_._339_._peg_._762 | -
hydroxycinnamoyl-CoA:anthocyanidin 3,5-diglucoside 5-O-glucoside-6'''-O-hydroxycinnamoyltransferase | Caffeoyl-CoA + Cyanin <-> CoA + Cyanidin 3-glucoside 5-caffeoylglucoside | cytosol | 2.3.1.153 | 1590_._339_._peg_._762 | -
hydroxycinnamoyl-CoA:anthocyanidin 3,5-diglucoside 5-O-glucoside-6'''-O-hydroxycinnamoyltransferase | Caffeoyl-CoA + Delphin <-> CoA + Delphinidin 3-glucoside 5-caffoyl-glucoside | cytosol | 2.3.1.153 | 1590_._339_._peg_._762 | -
hydroxycinnamoyl-CoA:anthocyanidin 3,5-diglucoside 5-O-glucoside-6'''-O-hydroxycinnamoyltransferase | 4-Coumaroyl-CoA + Delphin <-> CoA + Delphinidin 3-O-beta-D-glucoside 5-O-(6-coumaroyl-beta-D-glucoside) | cytosol | 2.3.1.153 | 1590_._339_._peg_._762 | -
hydroxycinnamoyl-CoA:anthocyanidin 3,5-diglucoside 5-O-glucoside-6'''-O-hydroxycinnamoyltransferase | Caffeoyl-CoA + Pelargonin <-> CoA + Pelargonidin 3-glucoside 5-caffeoylglucoside | cytosol | 2.3.1.153 | 1590_._339_._peg_._762 | -
hydroxycinnamoyl-CoA:anthocyanidin 3,5-diglucoside 5-O-glucoside-6'''-O-hydroxycinnamoyltransferase | 4-Coumaroyl-CoA + Cyanin <-> CoA + Cyanidin 3-O-beta-D-glucoside 5-O-(6-coumaroyl-beta-D-glucoside) | cytosol | 2.3.1.153 | 1590_._339_._peg_._762 | -

Subsystem: Anthocyanin biosynthesis